One subsystem of AGORA2 Escherichia coli KTE93, a genome-scale metabolic model of Escherichia coli KTE93, version 2.01: 1142 reactions (part 4 of 6).

- Glycerol 3-phosphate [extracellular space] ⇌ Glycerol 3-phosphate [periplasm]. Glycerol 3-phosphate diffusion extracellular to periplasm, no gene assigned.
- ATP [cytosol] + Glycerol 3-phosphate [periplasm] + H2O [cytosol] → ADP [cytosol] + Glycerol 3-phosphate [cytosol] + H+ [cytosol] + phosphate [cytosol]. sn-Glycerol 3-phosphate transport via ABC system, periplasmatic (EC 3.6.3.20), no gene assigned.
- Glycerol 3-phosphate [periplasm] + H+ [periplasm] → Glycerol 3-phosphate [cytosol] + H+ [cytosol]. glycerol-3-phosphate transport in via proton symport irreversible, periplasmatic, no gene assigned.
- glycolate [extracellular space] ⇌ glycolate [periplasm]. glycolate diffusion extracellular to periplasm, no gene assigned.
- glycolate [periplasm] + H+ [periplasm] ⇌ glycolate [cytosol] + H+ [cytosol]. glycolate transport via proton symport, reversible, periplasmatic, no gene assigned.
- Gly-Cys [extracellular space] ⇌ Gly-Cys [periplasm]. Gly-Cys diffusion extracellular to periplasm, no gene assigned.
- ATP [cytosol] + Gly-Cys [periplasm] + H2O [cytosol] → ADP [cytosol] + Gly-Cys [cytosol] + H+ [cytosol] + phosphate [cytosol]. Gly-Cys ABC transporter, periplasmatic, no gene assigned.
- Glycerol [extracellular space] ⇌ Glycerol [periplasm]. Glycerol diffusion extracellular to periplasm, no gene assigned.
- Glycerol [cytosol] ⇌ Glycerol [periplasm]. Glycerol Transport via Channel, periplasmatic, no gene assigned.
- Glycyl-L-glutamine [extracellular space] ⇌ Glycyl-L-glutamine [periplasm]. Glycyl-L-glutamine diffusion extracellular to periplasm, no gene assigned.
- ATP [cytosol] + Glycyl-L-glutamine [periplasm] + H2O [cytosol] → ADP [cytosol] + Glycyl-L-glutamine [cytosol] + H+ [cytosol] + phosphate [cytosol]. Glycyl-L-glutamine transport via ABC system, periplasmatic, no gene assigned.
- Glycyl-L-glutamate [extracellular space] ⇌ Glycyl-L-glutamate [periplasm]. Glycyl-L-glutamate diffusion extracellular to periplasm, no gene assigned.
- ATP [cytosol] + Glycyl-L-glutamate [periplasm] + H2O [cytosol] → ADP [cytosol] + Glycyl-L-glutamate [cytosol] + H+ [cytosol] + phosphate [cytosol]. Glycyl-L-glutamate transport via ABC system, periplasmatic, no gene assigned.
- Glycylleucine [extracellular space] ⇌ Glycylleucine [periplasm]. Glycylleucine diffusion extracellular to periplasm, no gene assigned.
- Glycylleucine [periplasm] + H+ [periplasm] → Glycylleucine [cytosol] + H+ [cytosol]. Transport of Glycylleucine by the Apical Pept1 Amino Acid Transporters, periplasmatic, no gene assigned.
- Glycyl-L-methionine [extracellular space] ⇌ Glycyl-L-methionine [periplasm]. Glycyl-L-methionine diffusion extracellular to periplasm, no gene assigned.
- ATP [cytosol] + Glycyl-L-methionine [periplasm] + H2O [cytosol] → ADP [cytosol] + Glycyl-L-methionine [cytosol] + H+ [cytosol] + phosphate [cytosol]. Glycyl-L-methionine transport via ABC system, periplasmatic, no gene assigned.
- Glycylphenylalanine [extracellular space] ⇌ Glycylphenylalanine [periplasm]. Glycylphenylalanine diffusion extracellular to periplasm, no gene assigned.
- ATP [cytosol] + Glycylphenylalanine [periplasm] + H2O [cytosol] → ADP [cytosol] + Glycylphenylalanine [cytosol] + H+ [cytosol] + phosphate [cytosol]. Glycyl-L-phenylalanine transport via ABC system, periplasmatic, no gene assigned.
- Glycylproline [extracellular space] ⇌ Glycylproline [periplasm]. Glycylproline diffusion extracellular to periplasm, no gene assigned.
- ATP [cytosol] + Glycylproline [periplasm] + H2O [cytosol] → ADP [cytosol] + Glycylproline [cytosol] + H+ [cytosol] + phosphate [cytosol]. Glycyl-L-proline transport via ABC system, periplasmatic, no gene assigned.
- Glycyl-L-tyrosine [extracellular space] ⇌ Glycyl-L-tyrosine [periplasm]. Glycyl-L-tyrosine diffusion extracellular to periplasm, no gene assigned.
- ATP [cytosol] + Glycyl-L-tyrosine [periplasm] + H2O [cytosol] → ADP [cytosol] + Glycyl-L-tyrosine [cytosol] + H+ [cytosol] + phosphate [cytosol]. Glycyl-L-tyrosine transport via ABC system, periplasmatic, no gene assigned.
- Glycine [extracellular space] ⇌ Glycine [periplasm]. Glycine diffusion extracellular to periplasm, no gene assigned.
- Glycine [periplasm] + H+ [periplasm] ⇌ Glycine [cytosol] + H+ [cytosol]. Glycine Reversible Transport via Proton Symport, periplasmatic, no gene assigned.
- Gemfibrozil 1-O-Beta-Glucuronide [extracellular space] ⇌ Gemfibrozil 1-O-Beta-Glucuronide [periplasm]. Gemfibrozil 1-O-Beta-Glucuronide diffusion extracellular to periplasm, no gene assigned.
- Gemfibrozil 1-O-Beta-Glucuronide [periplasm] + H+ [periplasm] → Gemfibrozil 1-O-Beta-Glucuronide [cytosol] + H+ [cytosol]. Glucuronate transport in via proton symport Gemfibrozil 1-O-Beta-Glucuronide, periplasmatic, no gene assigned.
- M3 Glucuronide [extracellular space] ⇌ M3 Glucuronide [periplasm]. M3 Glucuronide diffusion extracellular to periplasm, no gene assigned.
- M3 Glucuronide [periplasm] + H+ [periplasm] → M3 Glucuronide [cytosol] + H+ [cytosol]. Glucuronate transport in via proton symport M3 Glucuronide, periplasmatic, no gene assigned.
- Gemfibrozil M3 (Benzoic Acid Metabolite) [cytosol] → Gemfibrozil M3 (Benzoic Acid Metabolite) [periplasm]. beta-glucuronidase reaction product export Gemfibrozil M3 (Benzoic Acid Metabolite), periplasmatic, no gene assigned.
- Gemfibrozil M3 (Benzoic Acid Metabolite) [extracellular space] ⇌ Gemfibrozil M3 (Benzoic Acid Metabolite) [periplasm]. Gemfibrozil M3 (Benzoic Acid Metabolite) diffusion extracellular to periplasm, no gene assigned.
- M2 Glucuronide [extracellular space] ⇌ M2 Glucuronide [periplasm]. M2 Glucuronide diffusion extracellular to periplasm, no gene assigned.
- M2 Glucuronide [periplasm] + H+ [periplasm] → M2 Glucuronide [cytosol] + H+ [cytosol]. Glucuronate transport in via proton symport M2 Glucuronide, periplasmatic, no gene assigned.
- Gemfibrozil M2 (Benzyl Alcohol Metabolite) [cytosol] → Gemfibrozil M2 (Benzyl Alcohol Metabolite) [periplasm]. beta-glucuronidase reaction product export Gemfibrozil M2 (Benzyl Alcohol Metabolite), periplasmatic, no gene assigned.
- Gemfibrozil M2 (Benzyl Alcohol Metabolite) [extracellular space] ⇌ Gemfibrozil M2 (Benzyl Alcohol Metabolite) [periplasm]. Gemfibrozil M2 (Benzyl Alcohol Metabolite) diffusion extracellular to periplasm, no gene assigned.
- M1 Glucuronide [extracellular space] ⇌ M1 Glucuronide [periplasm]. M1 Glucuronide diffusion extracellular to periplasm, no gene assigned.
- M1 Glucuronide [periplasm] + H+ [periplasm] → M1 Glucuronide [cytosol] + H+ [cytosol]. Glucuronate transport in via proton symport M1 Glucuronide, periplasmatic, no gene assigned.
- Gemfibrozil M1 (4-Ring Hydroxylated Metabolite) [cytosol] → Gemfibrozil M1 (4-Ring Hydroxylated Metabolite) [periplasm]. beta-glucuronidase reaction product export Gemfibrozil M1 (4-Ring Hydroxylated Metabolite), periplasmatic, no gene assigned.
- Gemfibrozil M1 (4-Ring Hydroxylated Metabolite) [extracellular space] ⇌ Gemfibrozil M1 (4-Ring Hydroxylated Metabolite) [periplasm]. Gemfibrozil M1 (4-Ring Hydroxylated Metabolite) diffusion extracellular to periplasm, no gene assigned.
- Gemfibrozil [cytosol] → Gemfibrozil [periplasm]. beta-glucuronidase reaction product export Gemfibrozil, periplasmatic, no gene assigned.
- Gemfibrozil [extracellular space] ⇌ Gemfibrozil [periplasm]. Gemfibrozil diffusion extracellular to periplasm, no gene assigned.
- Guanosine [extracellular space] ⇌ Guanosine [periplasm]. Guanosine diffusion extracellular to periplasm, no gene assigned.
- Guanosine [periplasm] + H+ [periplasm] ⇌ Guanosine [cytosol] + H+ [cytosol]. Guanosine Transport in via Proton Symport Reversible, periplasmatic, no gene assigned.
- glucuronide-thiomethyl-acetaminophen conjugate [extracellular space] ⇌ glucuronide-thiomethyl-acetaminophen conjugate [periplasm]. glucuronide-thiomethyl-acetaminophen conjugate diffusion extracellular to periplasm, no gene assigned.
- glucuronide-thiomethyl-acetaminophen conjugate [periplasm] + H+ [periplasm] → glucuronide-thiomethyl-acetaminophen conjugate [cytosol] + H+ [cytosol]. Glucuronate transport in via proton symport glucuronide-thiomethyl-acetaminophen conjugate, periplasmatic, no gene assigned.
- H2O [extracellular space] ⇌ H2O [periplasm]. Water diffusion extracellular to periplasm, no gene assigned.
- H2O [periplasm] ⇌ H2O [cytosol]. H2O Transport via Diffusion, periplasmatic, no gene assigned.
- Hydrogen [cytosol] ⇌ Hydrogen [periplasm]. hydrogen transport, periplasmatic, no gene assigned.
- Hydrogen [extracellular space] ⇌ Hydrogen [periplasm]. Hydrogen diffusion extracellular to periplasm, no gene assigned.
- Hexadecanoate (n-C16:0) [extracellular space] ⇌ Hexadecanoate (n-C16:0) [periplasm]. Hexadecanoate (n-C16:0) diffusion extracellular to periplasm, no gene assigned.
- H+ [periplasm] + Hexadecanoate (n-C16:0) [periplasm] → H+ [cytosol] + Hexadecanoate (n-C16:0) [cytosol]. Hexadecanoate transport via proton symport, periplasmatic, no gene assigned.
- hexanesulfonate [extracellular space] ⇌ hexanesulfonate [periplasm]. hexanesulfonate diffusion extracellular to periplasm, no gene assigned.
- ATP [cytosol] + H2O [cytosol] + hexanesulfonate [periplasm] → ADP [cytosol] + H+ [cytosol] + hexanesulfonate [cytosol] + phosphate [cytosol]. hexanesulfonate transport via ABC system, periplasmatic, no gene assigned.
- ATP [cytosol] + H2O [cytosol] + Hg2+ [cytosol] → ADP [cytosol] + H+ [cytosol] + Hg2+ [periplasm] + phosphate [cytosol]. Mercury (Hg+2) ABC transporter, periplasmatic, no gene assigned.
- Hg2+ [extracellular space] ⇌ Hg2+ [periplasm]. Hg2+ diffusion extracellular to periplasm, no gene assigned.
- L-histidine [extracellular space] ⇌ L-histidine [periplasm]. L-histidine diffusion extracellular to periplasm, no gene assigned.
- L-histidine [cytosol] ⇌ L-histidine [periplasm]. Transport of L-Histidine by Y+ Transporter, periplasmatic, no gene assigned.
- ATP [cytosol] + H2O [cytosol] + L-histidine [periplasm] → ADP [cytosol] + H+ [cytosol] + L-histidine [cytosol] + phosphate [cytosol]. L-histidine transport via ABC system, periplasmatic (EC 3.6.3.21), no gene assigned.
- H+ [periplasm] + L-histidine [periplasm] → H+ [cytosol] + L-histidine [cytosol]. L histidine transport in via proton symport, periplasmatic, no gene assigned.
- Hesperetin 3,7-Diglucuronide [extracellular space] ⇌ Hesperetin 3,7-Diglucuronide [periplasm]. Hesperetin 3,7-Diglucuronide diffusion extracellular to periplasm, no gene assigned.
- H+ [periplasm] + Hesperetin 3,7-Diglucuronide [periplasm] → H+ [cytosol] + Hesperetin 3,7-Diglucuronide [cytosol]. Glucuronate transport in via proton symport Hesperetin 3 7-Diglucuronide, periplasmatic, no gene assigned.
- Hesperetin 3-O-Glucuronide 7-Sulfate [extracellular space] ⇌ Hesperetin 3-O-Glucuronide 7-Sulfate [periplasm]. Hesperetin 3-O-Glucuronide 7-Sulfate diffusion extracellular to periplasm, no gene assigned.
- H+ [periplasm] + Hesperetin 3-O-Glucuronide 7-Sulfate [periplasm] → H+ [cytosol] + Hesperetin 3-O-Glucuronide 7-Sulfate [cytosol]. Glucuronate transport in via proton symport Hesperetin 3-O-Glucuronide 7-Sulfate, periplasmatic, no gene assigned.
- Hesperetin 3-O-Glucuronide (Aglycone Of Hesperidin) [extracellular space] ⇌ Hesperetin 3-O-Glucuronide (Aglycone Of Hesperidin) [periplasm]. Hesperetin 3-O-Glucuronide (Aglycone Of Hesperidin) diffusion extracellular to periplasm, no gene assigned.
- H+ [periplasm] + Hesperetin 3-O-Glucuronide (Aglycone Of Hesperidin) [periplasm] → H+ [cytosol] + Hesperetin 3-O-Glucuronide (Aglycone Of Hesperidin) [cytosol]. Glucuronate transport in via proton symport Hesperetin 3-O-Glucuronide (Aglycone Of Hesperidin), periplasmatic, no gene assigned.
- Hesperetin 3-O-Glucuronide (Aglycone Of Hesperidin) [cytosol] → Hesperetin 3-O-Glucuronide (Aglycone Of Hesperidin) [periplasm]. beta-glucuronidase reaction product export Hesperetin 3-O-Glucuronide (Aglycone Of Hesperidin), periplasmatic, no gene assigned.
- Hesperetin 3-O-Sulfate [cytosol] → Hesperetin 3-O-Sulfate [periplasm]. beta-glucuronidase reaction product export Hesperetin 3-O-Sulfate, periplasmatic, no gene assigned.
- Hesperetin 3-O-Sulfate [extracellular space] ⇌ Hesperetin 3-O-Sulfate [periplasm]. Hesperetin 3-O-Sulfate diffusion extracellular to periplasm, no gene assigned.
- Hesperetin 7-O-Glucuronide 3-Sulfate [extracellular space] ⇌ Hesperetin 7-O-Glucuronide 3-Sulfate [periplasm]. Hesperetin 7-O-Glucuronide 3-Sulfate diffusion extracellular to periplasm, no gene assigned.
- H+ [periplasm] + Hesperetin 7-O-Glucuronide 3-Sulfate [periplasm] → H+ [cytosol] + Hesperetin 7-O-Glucuronide 3-Sulfate [cytosol]. Glucuronate transport in via proton symport Hesperetin 7-O-Glucuronide 3-Sulfate, periplasmatic, no gene assigned.
- Hesperetin 7-O-Glucuronide (Aglycone Of Hesperidin) [extracellular space] ⇌ Hesperetin 7-O-Glucuronide (Aglycone Of Hesperidin) [periplasm]. Hesperetin 7-O-Glucuronide (Aglycone Of Hesperidin) diffusion extracellular to periplasm, no gene assigned.
- H+ [periplasm] + Hesperetin 7-O-Glucuronide (Aglycone Of Hesperidin) [periplasm] → H+ [cytosol] + Hesperetin 7-O-Glucuronide (Aglycone Of Hesperidin) [cytosol]. Glucuronate transport in via proton symport Hesperetin 7-O-Glucuronide (Aglycone Of Hesperidin), periplasmatic, no gene assigned.
- Hesperetin 7-O-Glucuronide (Aglycone Of Hesperidin) [cytosol] → Hesperetin 7-O-Glucuronide (Aglycone Of Hesperidin) [periplasm]. beta-glucuronidase reaction product export Hesperetin 7-O-Glucuronide (Aglycone Of Hesperidin), periplasmatic, no gene assigned.
- Hesperetin 7-O-Sulfate [cytosol] → Hesperetin 7-O-Sulfate [periplasm]. beta-glucuronidase reaction product export Hesperetin 7-O-Sulfate, periplasmatic, no gene assigned.
- Hesperetin 7-O-Sulfate [extracellular space] ⇌ Hesperetin 7-O-Sulfate [periplasm]. Hesperetin 7-O-Sulfate diffusion extracellular to periplasm, no gene assigned.
- Hesperetin [cytosol] → Hesperetin [periplasm]. beta-glucuronidase reaction product export Hesperetin, periplasmatic, no gene assigned.
- Hesperetin [extracellular space] ⇌ Hesperetin [periplasm]. Hesperetin diffusion extracellular to periplasm, no gene assigned.
- Hypoxanthine [extracellular space] ⇌ Hypoxanthine [periplasm]. Hypoxanthine diffusion extracellular to periplasm, no gene assigned.
- Hypoxanthine [periplasm] → Hypoxanthine [cytosol]. Hypoxanthine transport irreversible, periplasmatic, no gene assigned.
- H+ [extracellular space] ⇌ H+ [periplasm]. proton diffusion extracellular to periplasm, no gene assigned.
- ibuprofen acyl glucuronide [extracellular space] ⇌ ibuprofen acyl glucuronide [periplasm]. ibuprofen acyl glucuronide diffusion extracellular to periplasm, no gene assigned.
- H+ [periplasm] + ibuprofen acyl glucuronide [periplasm] → H+ [cytosol] + ibuprofen acyl glucuronide [cytosol]. Glucuronate transport in via proton symport ibuprofen acyl glucuronide, periplasmatic, no gene assigned.
- ibuprofen-S [cytosol] → ibuprofen-S [periplasm]. beta-glucuronidase reaction product export ibuprofen-S, periplasmatic, no gene assigned.
- ibuprofen-S [extracellular space] ⇌ ibuprofen-S [periplasm]. ibuprofen-S diffusion extracellular to periplasm, no gene assigned.
- L-Idonate [extracellular space] ⇌ L-Idonate [periplasm]. L-Idonate diffusion extracellular to periplasm, no gene assigned.
- H+ [periplasm] + L-Idonate [periplasm] ⇌ H+ [cytosol] + L-Idonate [cytosol]. L-idonate transport via proton symport, reversible, periplasmatic (EC 3.6.3), no gene assigned.
- L-isoleucine [extracellular space] ⇌ L-isoleucine [periplasm]. L-isoleucine diffusion extracellular to periplasm, no gene assigned.
- ATP [cytosol] + H2O [cytosol] + L-isoleucine [periplasm] → ADP [cytosol] + H+ [cytosol] + L-isoleucine [cytosol] + phosphate [cytosol]. L-isoleucine transport via ABC system, periplasmatic, no gene assigned.
- H+ [periplasm] + L-isoleucine [periplasm] ⇌ H+ [cytosol] + L-isoleucine [cytosol]. L-isoleucine reversible transport via proton symport, periplasmatic, no gene assigned.
- Indomethacin Glucuronide [extracellular space] ⇌ Indomethacin Glucuronide [periplasm]. Indomethacin Glucuronide diffusion extracellular to periplasm, no gene assigned.
- H+ [periplasm] + Indomethacin Glucuronide [periplasm] → H+ [cytosol] + Indomethacin Glucuronide [cytosol]. Glucuronate transport in via proton symport Indomethacin Glucuronide, periplasmatic, no gene assigned.
- Indomethacin [cytosol] → Indomethacin [periplasm]. beta-glucuronidase reaction product export Indomethacin, periplasmatic, no gene assigned.
- Indomethacin [extracellular space] ⇌ Indomethacin [periplasm]. Indomethacin diffusion extracellular to periplasm, no gene assigned.
- indole-3-acetate [extracellular space] ⇌ indole-3-acetate [periplasm]. indole-3-acetate diffusion extracellular to periplasm, no gene assigned.
- H+ [periplasm] + indole-3-acetate [periplasm] ⇌ H+ [cytosol] + indole-3-acetate [cytosol]. Indole-3-acetate transport in via proton symport reversible, periplasmatic, no gene assigned.
- Indole [extracellular space] ⇌ Indole [periplasm]. Indole diffusion extracellular to periplasm, no gene assigned.
- H+ [periplasm] + Indole [periplasm] ⇌ H+ [cytosol] + Indole [cytosol]. Indole transport via proton symport, reversible, periplasmatic, no gene assigned.
- Inosine [extracellular space] ⇌ Inosine [periplasm]. Inosine diffusion extracellular to periplasm, no gene assigned.
- H+ [periplasm] + Inosine [periplasm] ⇌ H+ [cytosol] + Inosine [cytosol]. Inosine Transport in via Proton Symport, Reversible, periplasmatic, no gene assigned.
- Indanyl Glucuronide M1 [extracellular space] ⇌ Indanyl Glucuronide M1 [periplasm]. Indanyl Glucuronide M1 diffusion extracellular to periplasm, no gene assigned.
- H+ [periplasm] + Indanyl Glucuronide M1 [periplasm] → H+ [cytosol] + Indanyl Glucuronide M1 [cytosol]. Glucuronate transport in via proton symport Indanyl Glucuronide M1, periplasmatic, no gene assigned.
- Indinavir [cytosol] → Indinavir [periplasm]. beta-glucuronidase reaction product export Indinavir, periplasmatic, no gene assigned.
- Indinavir [extracellular space] ⇌ Indinavir [periplasm]. Indinavir diffusion extracellular to periplasm, no gene assigned.
- Isethionic acid [extracellular space] ⇌ Isethionic acid [periplasm]. Isethionic acid diffusion extracellular to periplasm, no gene assigned.
- ATP [cytosol] + H2O [cytosol] + Isethionic acid [periplasm] → ADP [cytosol] + H+ [cytosol] + Isethionic acid [cytosol] + phosphate [cytosol]. isethionate transport via ABC system, periplasmatic, no gene assigned.
- Isoniazid [extracellular space] ⇌ Isoniazid [periplasm]. Isoniazid diffusion extracellular to periplasm, no gene assigned.
- Isoniazid [periplasm] ⇌ Isoniazid [cytosol]. Isoniazid permease, periplasmatic, no gene assigned.
- Isosorbide 5-Mononitrate 2-Beta-D-Glucuronide [extracellular space] ⇌ Isosorbide 5-Mononitrate 2-Beta-D-Glucuronide [periplasm]. Isosorbide 5-Mononitrate 2-Beta-D-Glucuronide diffusion extracellular to periplasm, no gene assigned.
- H+ [periplasm] + Isosorbide 5-Mononitrate 2-Beta-D-Glucuronide [periplasm] → H+ [cytosol] + Isosorbide 5-Mononitrate 2-Beta-D-Glucuronide [cytosol]. Glucuronate transport in via proton symport Isosorbide 5-Mononitrate 2-Beta-D-Glucuronide, periplasmatic, no gene assigned.
- Isosorbide 5-Mononitrate [cytosol] → Isosorbide 5-Mononitrate [periplasm]. beta-glucuronidase reaction product export Isosorbide 5-Mononitrate, periplasmatic, no gene assigned.
- Isosorbide 5-Mononitrate [extracellular space] ⇌ Isosorbide 5-Mononitrate [periplasm]. Isosorbide 5-Mononitrate  diffusion extracellular to periplasm, no gene assigned.
- Ketoprofen Glucuronide [extracellular space] ⇌ Ketoprofen Glucuronide [periplasm]. Ketoprofen Glucuronide diffusion extracellular to periplasm, no gene assigned.
- H+ [periplasm] + Ketoprofen Glucuronide [periplasm] → H+ [cytosol] + Ketoprofen Glucuronide [cytosol]. Glucuronate transport in via proton symport Ketoprofen Glucuronide, periplasmatic, no gene assigned.
- Ketoprofen (2-(3-Benzoylphenyl)Propionic Acid) [cytosol] → Ketoprofen (2-(3-Benzoylphenyl)Propionic Acid) [periplasm]. beta-glucuronidase reaction product export Ketoprofen (2-(3-Benzoylphenyl)Propionic Acid), periplasmatic, no gene assigned.
- Ketoprofen (2-(3-Benzoylphenyl)Propionic Acid) [extracellular space] ⇌ Ketoprofen (2-(3-Benzoylphenyl)Propionic Acid) [periplasm]. Ketoprofen (2-(3-Benzoylphenyl)Propionic Acid) diffusion extracellular to periplasm, no gene assigned.
- potassium [extracellular space] ⇌ potassium [periplasm]. potassium diffusion extracellular to periplasm, no gene assigned.
- potassium [periplasm] ⇌ potassium [cytosol]. potassium transport via uniport reversible (facilitated diffusion), periplasmatic, no gene assigned.
- H+ [periplasm] + potassium [cytosol] → H+ [cytosol] + potassium [periplasm]. potassium proton antiporter irreversible, periplasmatic, no gene assigned.
- Lactulose [extracellular space] ⇌ Lactulose [periplasm]. Lactulose diffusion extracellular to periplasm, no gene assigned.
- H+ [periplasm] + Lactulose [periplasm] ⇌ H+ [cytosol] + Lactulose [cytosol]. Lactulose transport via proton symport, periplasmatic, no gene assigned.
- D-lactate [extracellular space] ⇌ D-lactate [periplasm]. D-lactate diffusion extracellular to periplasm, no gene assigned.
- H+ [periplasm] + D-lactate [periplasm] ⇌ H+ [cytosol] + D-lactate [cytosol]. D-Lactate Transport via Proton Symport, periplasmatic, no gene assigned.
- L-lactate [extracellular space] ⇌ L-lactate [periplasm]. L-lactate diffusion extracellular to periplasm, no gene assigned.
- H+ [periplasm] + L-lactate [periplasm] ⇌ H+ [cytosol] + L-lactate [cytosol]. L-Lactate Reversible Transport via Proton Symport, periplasmatic, no gene assigned.
- Lactose [extracellular space] ⇌ Lactose [periplasm]. Lactose diffusion extracellular to periplasm, no gene assigned.
- ATP [cytosol] + H2O [cytosol] + Lactose [periplasm] → ADP [cytosol] + H+ [cytosol] + Lactose [cytosol] + phosphate [cytosol]. lactose transport via ABC system (import), periplasmatic, no gene assigned.
- H+ [periplasm] + Lactose [periplasm] ⇌ H+ [cytosol] + Lactose [cytosol]. Lactose transport via proton symport, periplasmatic, no gene assigned.
- L-cysteate(1-) [extracellular space] ⇌ L-cysteate(1-) [periplasm]. L-cysteate(1-) diffusion extracellular to periplasm, no gene assigned.
- L-cysteate(1-) [periplasm] + ATP [cytosol] + H2O [cytosol] → L-cysteate(1-) [cytosol] + ADP [cytosol] + H+ [cytosol] + phosphate [cytosol]. L-cysteate transport via ABC system, periplasmatic, no gene assigned.
- L-leucine [extracellular space] ⇌ L-leucine [periplasm]. L-leucine diffusion extracellular to periplasm, no gene assigned.
- ATP [cytosol] + H2O [cytosol] + L-leucine [periplasm] → ADP [cytosol] + H+ [cytosol] + L-leucine [cytosol] + phosphate [cytosol]. L-leucine transport via ABC system, periplasmatic, no gene assigned.
- H+ [periplasm] + L-leucine [periplasm] ⇌ H+ [cytosol] + L-leucine [cytosol]. L-leucine reversible transport via proton symport, periplasmatic, no gene assigned.
- Losartan-E3174/ losartan-M6 [cytosol] → Losartan-E3174/ losartan-M6 [periplasm]. beta-glucuronidase reaction product export Losartan-E3174/ losartan-M6, periplasmatic, no gene assigned.
- Losartan-E3174/ losartan-M6 [extracellular space] ⇌ Losartan-E3174/ losartan-M6 [periplasm]. Losartan-E3174/ losartan-M6 diffusion extracellular to periplasm, no gene assigned.
- Losartan-N1-glucuronide [extracellular space] ⇌ Losartan-N1-glucuronide [periplasm]. Losartan-N1-glucuronide diffusion extracellular to periplasm, no gene assigned.
- H+ [periplasm] + Losartan-N1-glucuronide [periplasm] → H+ [cytosol] + Losartan-N1-glucuronide [cytosol]. Glucuronate transport in via proton symport Losartan-N1-glucuronide, periplasmatic, no gene assigned.
- Losartan-M4 (glucuronide derivative) [extracellular space] ⇌ Losartan-M4 (glucuronide derivative) [periplasm]. Losartan-M4 (glucuronide derivative) diffusion extracellular to periplasm, no gene assigned.
- H+ [periplasm] + Losartan-M4 (glucuronide derivative) [periplasm] → H+ [cytosol] + Losartan-M4 (glucuronide derivative) [cytosol]. Glucuronate transport in via proton symport Losartan-M4 (glucuronide derivative), periplasmatic, no gene assigned.
- Losartan-N2-glucuronide / Losartan-M7 [extracellular space] ⇌ Losartan-N2-glucuronide / Losartan-M7 [periplasm]. Losartan-N2-glucuronide / Losartan-M7 diffusion extracellular to periplasm, no gene assigned.
- H+ [periplasm] + Losartan-N2-glucuronide / Losartan-M7 [periplasm] → H+ [cytosol] + Losartan-N2-glucuronide / Losartan-M7 [cytosol]. Glucuronate transport in via proton symport Losartan-N2-glucuronide / Losartan-M7, periplasmatic, no gene assigned.
- Losartan [cytosol] → Losartan [periplasm]. beta-glucuronidase reaction product export Losartan, periplasmatic, no gene assigned.
- Losartan [extracellular space] ⇌ Losartan [periplasm]. Losartan diffusion extracellular to periplasm, no gene assigned.
- Glycodeoxycholic Acid [extracellular space] ⇌ Glycodeoxycholic Acid [periplasm]. Glycodeoxycholic Acid diffusion extracellular to periplasm, no gene assigned.
- Maltohexaose [extracellular space] ⇌ Maltohexaose [periplasm]. Maltohexaose diffusion extracellular to periplasm, no gene assigned.
- ATP [cytosol] + H2O [cytosol] + Maltohexaose [periplasm] → ADP [cytosol] + H+ [cytosol] + Maltohexaose [cytosol] + phosphate [cytosol]. maltohexaose transport via ABC system, periplasmatic, no gene assigned.
- maltotriose [extracellular space] ⇌ maltotriose [periplasm]. maltotriose diffusion extracellular to periplasm, no gene assigned.
- ATP [cytosol] + H2O [cytosol] + maltotriose [periplasm] → ADP [cytosol] + H+ [cytosol] + maltotriose [cytosol] + phosphate [cytosol]. Maltotriose transport via ABC system, periplasmatic (EC 3.6.3), no gene assigned.
- Maltose [extracellular space] ⇌ Maltose [periplasm]. Maltose diffusion extracellular to periplasm, no gene assigned.
- ATP [cytosol] + H2O [cytosol] + Maltose [periplasm] → ADP [cytosol] + H+ [cytosol] + Maltose [cytosol] + phosphate [cytosol]. maltose transport via ABC system, periplasmatic (EC 3.6.3.19), no gene assigned.
- Maltose [periplasm] + Phosphoenolpyruvate [cytosol] → Maltose 6-phosphate [cytosol] + Pyruvate [cytosol]. maltose transport via PEP:Pyr PTS, periplasmatic, no gene assigned.
- L-malate [extracellular space] ⇌ L-malate [periplasm]. (S)-malate(2-) diffusion extracellular to periplasm, no gene assigned.
- 2 H+ [periplasm] + L-malate [periplasm] → 2 H+ [cytosol] + L-malate [cytosol]. Malate transport via proton symport (2 H), periplasmatic, no gene assigned.
- H+ [periplasm] + L-malate [periplasm] ⇌ H+ [cytosol] + L-malate [cytosol]. L-malate reversible transport via proton symport, periplasmatic, no gene assigned.
- D-Mannose 6-phosphate [extracellular space] ⇌ D-Mannose 6-phosphate [periplasm]. D-Mannose 6-phosphate diffusion extracellular to periplasm, no gene assigned.
- D-Mannose 6-phosphate [periplasm] + 2 phosphate [cytosol] → D-Mannose 6-phosphate [cytosol] + 2 phosphate [periplasm]. Mannose-6-phosphate transport via phosphate antiport, periplasmatic, no gene assigned.
- mannotriose (beta-1,4) [extracellular space] ⇌ mannotriose (beta-1,4) [periplasm]. mannotriose (beta-1,4) diffusion extracellular to periplasm, no gene assigned.
- ATP [cytosol] + H2O [cytosol] + mannotriose (beta-1,4) [periplasm] → ADP [cytosol] + H+ [cytosol] + mannotriose (beta-1,4) [cytosol] + phosphate [cytosol]. mannotriose transport via ABC transporter, periplasmatic, no gene assigned.
- D-Mannose [extracellular space] ⇌ D-Mannose [periplasm]. D-Mannose diffusion extracellular to periplasm, no gene assigned.
- ATP [cytosol] + H2O [cytosol] + D-Mannose [periplasm] → ADP [cytosol] + H+ [cytosol] + D-Mannose [cytosol] + phosphate [cytosol]. mannose transport via ABC transporter, periplasmatic, no gene assigned.
- D-Mannose [periplasm] + Phosphoenolpyruvate [cytosol] → D-Mannose 6-phosphate [cytosol] + Pyruvate [cytosol]. D-mannose transport via PEP:Pyr PTS, periplasmatic, no gene assigned.
- Midazolam-Glucuronide [extracellular space] ⇌ Midazolam-Glucuronide [periplasm]. Midazolam-Glucuronide diffusion extracellular to periplasm, no gene assigned.
- H+ [periplasm] + Midazolam-Glucuronide [periplasm] → H+ [cytosol] + Midazolam-Glucuronide [cytosol]. Glucuronate transport in via proton symport Midazolam-glucuronide, periplasmatic, no gene assigned.
- Midazolam Glucuronide [extracellular space] ⇌ Midazolam Glucuronide [periplasm]. Midazolam Glucuronide diffusion extracellular to periplasm, no gene assigned.
- H+ [periplasm] + Midazolam Glucuronide [periplasm] → H+ [cytosol] + Midazolam Glucuronide [cytosol]. Glucuronate transport in via proton symport Midazolam Glucuronide, periplasmatic, no gene assigned.
- Midazolam [cytosol] → Midazolam [periplasm]. beta-glucuronidase reaction product export Midazolam, periplasmatic, no gene assigned.
- Midazolam [extracellular space] ⇌ Midazolam [periplasm]. Midazolam diffusion extracellular to periplasm, no gene assigned.
- methanol [extracellular space] ⇌ methanol [periplasm]. methanol diffusion extracellular to periplasm, no gene assigned.
- methanol [periplasm] ⇌ methanol [cytosol]. Methanol Diffusion, periplasmatic, no gene assigned.
- L-methionyl-L-alanine [extracellular space] ⇌ L-methionyl-L-alanine [periplasm]. L-methionyl-L-alanine diffusion extracellular to periplasm, no gene assigned.
- ATP [cytosol] + H2O [cytosol] + L-methionyl-L-alanine [periplasm] → ADP [cytosol] + H+ [cytosol] + L-methionyl-L-alanine [cytosol] + phosphate [cytosol]. L-methionyl-L-alanine transport via ABC system, periplasmatic, no gene assigned.
- L-methionine-R-sulfoxide [extracellular space] ⇌ L-methionine-R-sulfoxide [periplasm]. L-methionine-R-sulfoxide diffusion extracellular to periplasm, no gene assigned.
- ATP [cytosol] + H2O [cytosol] + L-methionine-R-sulfoxide [periplasm] → ADP [cytosol] + H+ [cytosol] + L-methionine-R-sulfoxide [cytosol] + phosphate [cytosol]. L-methionine R-oxide transport via ABC system, periplasmatic, no gene assigned.
- L-Methionine Sulfoxide [extracellular space] ⇌ L-Methionine Sulfoxide [periplasm]. L-Methionine Sulfoxide diffusion extracellular to periplasm, no gene assigned.
- ATP [cytosol] + H2O [cytosol] + L-Methionine Sulfoxide [periplasm] → ADP [cytosol] + H+ [cytosol] + L-Methionine Sulfoxide [cytosol] + phosphate [cytosol]. L-methionine S-oxide transport via ABC system, periplasmatic, no gene assigned.
- D-Methionine [extracellular space] ⇌ D-Methionine [periplasm]. D-Methionine diffusion extracellular to periplasm, no gene assigned.
- ATP [cytosol] + H2O [cytosol] + D-Methionine [periplasm] → ADP [cytosol] + H+ [cytosol] + D-Methionine [cytosol] + phosphate [cytosol]. D-methionine transport via ABC system, periplasmatic, no gene assigned.
- L-methionine [extracellular space] ⇌ L-methionine [periplasm]. L-methionine diffusion extracellular to periplasm, no gene assigned.
- magnesium [extracellular space] ⇌ magnesium [periplasm]. magnesium diffusion extracellular to periplasm, no gene assigned.
- ATP [cytosol] + H2O [cytosol] + magnesium [periplasm] → ADP [cytosol] + H+ [cytosol] + magnesium [cytosol] + phosphate [cytosol]. magnesium transport via ABC system, periplasmatic, no gene assigned.
- magnesium [cytosol] ⇌ magnesium [periplasm]. magnesium transport in/out via permease (no H+), periplasmatic, no gene assigned.
- Misonidazole Glucuronide [extracellular space] ⇌ Misonidazole Glucuronide [periplasm]. Misonidazole Glucuronide diffusion extracellular to periplasm, no gene assigned.
- H+ [periplasm] + Misonidazole Glucuronide [periplasm] → H+ [cytosol] + Misonidazole Glucuronide [cytosol]. Glucuronate transport in via proton symport Misonidazole Glucuronide, periplasmatic, no gene assigned.
- Misonidazole [cytosol] → Misonidazole [periplasm]. beta-glucuronidase reaction product export Misonidazole, periplasmatic, no gene assigned.
- Misonidazole [extracellular space] ⇌ Misonidazole [periplasm]. Misonidazole diffusion extracellular to periplasm, no gene assigned.
- Menaquinone 8 [cytosol] ⇌ Menaquinone 8 [periplasm]. Menaquinone Secretion/ Uptake (Menaquinone 8), periplasmatic, no gene assigned.
- Menaquinone 8 [extracellular space] ⇌ Menaquinone 8 [periplasm]. Menaquinone 8 diffusion extracellular to periplasm, no gene assigned.
- Mn2+ [extracellular space] ⇌ Mn2+ [periplasm]. Mn2+ diffusion extracellular to periplasm, no gene assigned.
- ATP [cytosol] + H2O [cytosol] + Mn2+ [periplasm] → ADP [cytosol] + H+ [cytosol] + Mn2+ [cytosol] + phosphate [cytosol]. manganese transport via ABC system, periplasmatic, no gene assigned.
- H+ [periplasm] + Mn2+ [periplasm] → H+ [cytosol] + Mn2+ [cytosol]. manganese transport in via proton symport, periplasmatic, no gene assigned.
- D-Mannitol [extracellular space] ⇌ D-Mannitol [periplasm]. D-Mannitol diffusion extracellular to periplasm, no gene assigned.
- D-Mannitol [periplasm] + Phosphoenolpyruvate [cytosol] → D-Mannitol 1-phosphate [cytosol] + Pyruvate [cytosol]. mannitol transport via PEP:Pyr PTS, periplasmatic, no gene assigned.
- 3-(n-Morpholino)Propanesulfonic Acid [extracellular space] ⇌ 3-(n-Morpholino)Propanesulfonic Acid [periplasm]. 3-(n-Morpholino)Propanesulfonic Acid diffusion extracellular to periplasm, no gene assigned.
- ATP [cytosol] + H2O [cytosol] + 3-(n-Morpholino)Propanesulfonic Acid [periplasm] → ADP [cytosol] + H+ [cytosol] + 3-(n-Morpholino)Propanesulfonic Acid [cytosol] + phosphate [cytosol]. MOPS transport via ABC system, periplasmatic, no gene assigned.

Subsystem: Transport, periplasmatic